Pathway: Degradation of aromatic compounds - Sinorhizobium sojae
KEGG pathway esj01220
Organism: Sinorhizobium sojae (Prokaryotes > Bacteria > Alphaproteobacteria > Sinorhizobium)
Derived from the reference map by orthology, which does not show that the pathway is active here.
Class: Pathway map

Benzoate degradation, benzoate => catechol / methylbenzoate => methylcatechol (module M00551, complete in this genome)
(1) Benzoate => (1R,6S)-1,6-Dihydroxycyclohexa-2,4-diene-1-carboxylate. Benzoate + NADH + H+ + Oxygen <=> (1R,6S)-1,6-Dihydroxycyclohexa-2,4-diene-1-carboxylate + NAD+ (R05621, EC 1.14.12.10). Catalysed by benzoate/toluate 1,2-dioxygenase subunit alpha: SJ05684_b58690; benzoate/toluate 1,2-dioxygenase subunit beta: SJ05684_b58680; benzoate/toluate 1,2-dioxygenase reductase component: SJ05684_b58670.
(2) (1R,6S)-1,6-Dihydroxycyclohexa-2,4-diene-1-carboxylate => Catechol. (1R,6S)-1,6-Dihydroxycyclohexa-2,4-diene-1-carboxylate + NAD+ <=> Catechol + NADH + CO2 + H+ (R00813, EC 1.3.1.25). Catalysed by dihydroxycyclohexadiene carboxylate dehydrogenase: SJ05684_b58660.
(3) New starting compound: Toluate => cis-1,2-Dihydroxy-4-methylcyclohexa-3,5-diene-1-carboxylate. Toluate + Oxygen + NADH + H+ <=> cis-1,2-Dihydroxy-4-methylcyclohexa-3,5-diene-1-carboxylate + NAD+ (R05290, EC 1.14.12.-). Catalysed by benzoate/toluate 1,2-dioxygenase subunit alpha: SJ05684_b58690; benzoate/toluate 1,2-dioxygenase subunit beta: SJ05684_b58680; benzoate/toluate 1,2-dioxygenase reductase component: SJ05684_b58670.
(4) cis-1,2-Dihydroxy-4-methylcyclohexa-3,5-diene-1-carboxylate => 4-Methylcatechol. cis-1,2-Dihydroxy-4-methylcyclohexa-3,5-diene-1-carboxylate + NAD+ <=> 4-Methylcatechol + CO2 + NADH + H+ (R05292, EC 1.3.1.67). Catalysed by dihydroxycyclohexadiene carboxylate dehydrogenase: SJ05684_b58660.
(5) New starting compound: o-Toluate => 1,2-Dihydroxy-6-methylcyclohexa-3,5-dienecarboxylate. o-Toluate + Oxygen + NADH + H+ <=> 1,2-Dihydroxy-6-methylcyclohexa-3,5-dienecarboxylate + NAD+ (R05428, EC 1.14.12.-). Catalysed by benzoate/toluate 1,2-dioxygenase subunit alpha: SJ05684_b58690; benzoate/toluate 1,2-dioxygenase subunit beta: SJ05684_b58680; benzoate/toluate 1,2-dioxygenase reductase component: SJ05684_b58670.
(6) 1,2-Dihydroxy-6-methylcyclohexa-3,5-dienecarboxylate => 2,3-Dihydroxytoluene. 1,2-Dihydroxy-6-methylcyclohexa-3,5-dienecarboxylate + NAD+ <=> 2,3-Dihydroxytoluene + NADH + CO2 + H+ (R05314, EC 1.3.1.68). Catalysed by dihydroxycyclohexadiene carboxylate dehydrogenase: SJ05684_b58660.
(7) New starting compound: m-Methylbenzoate => 1,6-Dihydroxy-5-methylcyclohexa-2,4-dienecarboxylate. m-Methylbenzoate + NADH + Oxygen + H+ <=> 1,6-Dihydroxy-5-methylcyclohexa-2,4-dienecarboxylate + NAD+ (R05665, EC 1.14.12.-). Catalysed by benzoate/toluate 1,2-dioxygenase subunit alpha: SJ05684_b58690; benzoate/toluate 1,2-dioxygenase subunit beta: SJ05684_b58680; benzoate/toluate 1,2-dioxygenase reductase component: SJ05684_b58670.
(8) 1,6-Dihydroxy-5-methylcyclohexa-2,4-dienecarboxylate => 2,3-Dihydroxytoluene. 1,6-Dihydroxy-5-methylcyclohexa-2,4-dienecarboxylate + NAD+ <=> 2,3-Dihydroxytoluene + CO2 + NADH + H+ (R05309, EC 1.3.1.-). Catalysed by dihydroxycyclohexadiene carboxylate dehydrogenase: SJ05684_b58660.

Catechol ortho-cleavage, catechol => 3-oxoadipate (module M00568, complete in this genome)
(1) Catechol => cis,cis-Muconate. Catechol + Oxygen <=> cis,cis-Muconate (R00817, EC 1.13.11.1). Catalysed by catechol 1,2-dioxygenase: SJ05684_b53990, SJ05684_b58700.
(2) cis,cis-Muconate <=> (S)-5-Oxo-2,5-dihydrofuran-2-acetate (R06989, EC 5.5.1.1). Catalysed by muconate cycloisomerase: SJ05684_b58720.
(3) (S)-5-Oxo-2,5-dihydrofuran-2-acetate <=> 2-Oxo-2,3-dihydrofuran-5-acetate (R06990, EC 5.3.3.4). Catalysed by muconolactone D-isomerase: SJ05684_b58710.
(4) 2-Oxo-2,3-dihydrofuran-5-acetate => 3-Oxoadipate. 2-Oxo-2,3-dihydrofuran-5-acetate + H2O <=> 3-Oxoadipate (R02991, EC 3.1.1.24). Catalysed by 3-oxoadipate enol-lactonase: SJ05684_b43750, SJ05684_b52240, SJ05684_b58640.

Further reactions
Catechol => 2-Hydroxymuconate semialdehyde. Catechol + Oxygen <=> 2-Hydroxymuconate semialdehyde (R00816, EC 1.13.11.2). Catalysed by catechol 2,3-dioxygenase: SJ05684_c06120.
4-Methylcatechol => 2-Hydroxy-5-methyl-cis,cis-muconic semialdehyde. 4-Methylcatechol + Oxygen <=> 2-Hydroxy-5-methyl-cis,cis-muconic semialdehyde (R05295, EC 1.13.11.2). Catalysed by catechol 2,3-dioxygenase: SJ05684_c06120.
trans-Cinnamate => cis-3-(3-Carboxyethenyl)-3,5-cyclohexadiene-1,2-diol. trans-Cinnamate + Oxygen + NADH + H+ <=> cis-3-(3-Carboxyethenyl)-3,5-cyclohexadiene-1,2-diol + NAD+ (R06783, EC 1.14.12.19). Catalysed by 3-phenylpropionate/trans-cinnamate dioxygenase ferredoxin reductase component: SJ05684_b55010, SJ05684_b56510, SJ05684_b58350, SJ05684_c03910, SJ05684_c34510; 3-phenylpropionate/trans-cinnamate dioxygenase ferredoxin component: SJ05684_b56520.
trans-3-Hydroxycinnamate => trans-2,3-Dihydroxycinnamate. trans-3-Hydroxycinnamate + Oxygen + NADH + H+ <=> trans-2,3-Dihydroxycinnamate + H2O + NAD+ (R06787, EC 1.14.13.127). Catalysed by 3-(3-hydroxy-phenyl)propionate hydroxylase: SJ05684_b58390.
2-Hydroxy-5-carboxymethylmuconate semialdehyde => 5-Carboxymethyl-2-hydroxymuconate. 2-Hydroxy-5-carboxymethylmuconate semialdehyde + NAD+ + H2O <=> 5-Carboxymethyl-2-hydroxymuconate + NADH + H+ (R04418, EC 1.2.1.60). Catalysed by 5-carboxymethyl-2-hydroxymuconic-semialdehyde dehydrogenase: SJ05684_b51250.
5-Carboxymethyl-2-hydroxymuconate <=> 5-Carboxy-2-oxohept-3-enedioate (R04379, EC 5.3.3.10). Catalysed by 5-carboxymethyl-2-hydroxymuconate isomerase: SJ05684_b51260, SJ05684_b53910.
4-Methylcatechol => 3-Methyl-cis,cis-hexadienedioate. 4-Methylcatechol + Oxygen <=> 3-Methyl-cis,cis-hexadienedioate (R05299, EC 1.13.11.1). Catalysed by catechol 1,2-dioxygenase: SJ05684_b53990, SJ05684_b58700.
3-Methyl-cis,cis-hexadienedioate <=> 3-Methylmuconolactone (R09229, EC 5.5.1.1). Catalysed by muconate cycloisomerase: SJ05684_b58720.
Toluate => cis-1,2-Dihydroxy-4-methylcyclohexa-3,5-diene-1-carboxylate. Toluate + Oxygen + NADPH + H+ <=> cis-1,2-Dihydroxy-4-methylcyclohexa-3,5-diene-1-carboxylate + NADP+ (R05291, EC 1.14.12.-). Catalysed by benzoate/toluate 1,2-dioxygenase subunit alpha: SJ05684_b58690; benzoate/toluate 1,2-dioxygenase subunit beta: SJ05684_b58680; benzoate/toluate 1,2-dioxygenase reductase component: SJ05684_b58670.
cis-1,2-Dihydroxy-4-methylcyclohexa-3,5-diene-1-carboxylate => 4-Methylcatechol. cis-1,2-Dihydroxy-4-methylcyclohexa-3,5-diene-1-carboxylate + NADP+ <=> 4-Methylcatechol + CO2 + NADPH + H+ (R05293, EC 1.3.1.67). Catalysed by dihydroxycyclohexadiene carboxylate dehydrogenase: SJ05684_b58660.
3,4-Dihydroxybenzoate => 3-Carboxy-cis,cis-muconate. 3,4-Dihydroxybenzoate + Oxygen <=> 3-Carboxy-cis,cis-muconate (R01631, EC 1.13.11.3). Catalysed by protocatechuate 3,4-dioxygenase, alpha subunit: SJ05684_b52270; protocatechuate 3,4-dioxygenase, beta subunit: SJ05684_b52260.
3-Carboxy-cis,cis-muconate => 2-Carboxy-2,5-dihydro-5-oxofuran-2-acetate. 2-Carboxy-2,5-dihydro-5-oxofuran-2-acetate <=> 3-Carboxy-cis,cis-muconate (R03307, EC 5.5.1.2). Catalysed by 3-carboxy-cis,cis-muconate cycloisomerase: SJ05684_b52280, SJ05684_c21070.
2-Carboxy-2,5-dihydro-5-oxofuran-2-acetate => 2-Oxo-2,3-dihydrofuran-5-acetate. 2-Carboxy-2,5-dihydro-5-oxofuran-2-acetate <=> 2-Oxo-2,3-dihydrofuran-5-acetate + CO2 (R03470, EC 4.1.1.44). Catalysed by 4-carboxymuconolactone decarboxylase: SJ05684_b52250, SJ05684_b54540, SJ05684_b55310.
4-Hydroxybenzoate => 3,4-Dihydroxybenzoate. 4-Hydroxybenzoate + Oxygen + NADPH + H+ <=> 3,4-Dihydroxybenzoate + NADP+ + H2O (R01298, EC 1.14.13.2). Catalysed by p-hydroxybenzoate 3-monooxygenase: SJ05684_b59800.
Benzoate => (1R,6S)-1,6-Dihydroxycyclohexa-2,4-diene-1-carboxylate. Benzoate + NADPH + H+ + Oxygen <=> (1R,6S)-1,6-Dihydroxycyclohexa-2,4-diene-1-carboxylate + NADP+ (R05622, EC 1.14.12.10). Catalysed by benzoate/toluate 1,2-dioxygenase subunit alpha: SJ05684_b58690; benzoate/toluate 1,2-dioxygenase subunit beta: SJ05684_b58680; benzoate/toluate 1,2-dioxygenase reductase component: SJ05684_b58670.
2,3-Dihydroxytoluene => 2-Hydroxy-6-keto-2,4-heptadienoate. 2,3-Dihydroxytoluene + Oxygen <=> 2-Hydroxy-6-keto-2,4-heptadienoate (R04089, EC 1.13.11.2). Catalysed by catechol 2,3-dioxygenase: SJ05684_c06120.
epsilon-Caprolactone => 6-Hydroxyhexanoic acid. epsilon-Caprolactone + H2O <=> 6-Hydroxyhexanoic acid (R03751, EC 3.1.1.17). Catalysed by gluconolactonase: SJ05684_b50180, SJ05684_b55990.
4-Hydroxyphenylacetate => 3,4-Dihydroxyphenylacetate. 4-Hydroxyphenylacetate + Oxygen + NADH + H+ <=> 3,4-Dihydroxyphenylacetate + NAD+ + H2O (R02698, EC 1.14.14.9). Catalysed by 4-hydroxyphenylacetate 3-monooxygenase: SJ05684_b51280.
3-Vinylcatechol => 2-Hydroxy-6-oxoocta-2,4,7-trienoate. 3-Vinylcatechol + Oxygen <=> 2-Hydroxy-6-oxoocta-2,4,7-trienoate (R05404, EC 1.13.11.2). Catalysed by catechol 2,3-dioxygenase: SJ05684_c06120.
2-Chloromaleylacetate => 2-Maleylacetate. 2-Chloromaleylacetate + NADH <=> 2-Maleylacetate + NAD+ + Cl- (R05355, EC 1.3.1.32). Catalysed by maleylacetate reductase: SJ05684_b42870.
3-(3-Hydroxyphenyl)propanoic acid => 3-(2,3-Dihydroxyphenyl)propanoate. 3-(3-Hydroxyphenyl)propanoic acid + Oxygen + NADH + H+ <=> 3-(2,3-Dihydroxyphenyl)propanoate + H2O + NAD+ (R06786, EC 1.14.13.127). Catalysed by 3-(3-hydroxy-phenyl)propionate hydroxylase: SJ05684_b58390.
Phenylpropanoate => cis-3-(Carboxy-ethyl)-3,5-cyclo-hexadiene-1,2-diol. Phenylpropanoate + Oxygen + NADH + H+ <=> cis-3-(Carboxy-ethyl)-3,5-cyclo-hexadiene-1,2-diol + NAD+ (R06782, EC 1.14.12.19). Catalysed by 3-phenylpropionate/trans-cinnamate dioxygenase ferredoxin reductase component: SJ05684_b55010, SJ05684_b56510, SJ05684_b58350, SJ05684_c03910, SJ05684_c34510; 3-phenylpropionate/trans-cinnamate dioxygenase ferredoxin component: SJ05684_b56520.
1-Hydroxymethylnaphthalene => 1-Naphthaldehyde. 1-Hydroxymethylnaphthalene + NAD+ <=> 1-Naphthaldehyde + NADH + H+ (R06917, EC 1.1.1.1). Catalysed by S-(hydroxymethyl)glutathione dehydrogenase / alcohol dehydrogenase: SJ05684_b47710, SJ05684_b55130, SJ05684_b58980, SJ05684_c12150; alcohol dehydrogenase, propanol-preferring: SJ05684_b45920, SJ05684_c03680.
(2-Naphthyl)methanol => 2-Naphthaldehyde. (2-Naphthyl)methanol + NAD+ <=> 2-Naphthaldehyde + NADH + H+ (R06927, EC 1.1.1.1). Catalysed by S-(hydroxymethyl)glutathione dehydrogenase / alcohol dehydrogenase: SJ05684_b47710, SJ05684_b55130, SJ05684_b58980, SJ05684_c12150; alcohol dehydrogenase, propanol-preferring: SJ05684_b45920, SJ05684_c03680.
2-Bromomaleylacetate => 2-Maleylacetate. 2-Bromomaleylacetate + NADH + H+ <=> 2-Maleylacetate + NAD+ + Bromide (R07781, EC 1.3.1.32). Catalysed by maleylacetate reductase: SJ05684_b42870.
2-Fluorobenzoate => 6-Fluorocyclohexadiene-cis,cis-1,2-diol-1-carboxylate. 2-Fluorobenzoate + NADH + H+ + Oxygen <=> 6-Fluorocyclohexadiene-cis,cis-1,2-diol-1-carboxylate + NAD+ (R08101, EC 1.14.12.10). Catalysed by benzoate/toluate 1,2-dioxygenase subunit alpha: SJ05684_b58690; benzoate/toluate 1,2-dioxygenase subunit beta: SJ05684_b58680; benzoate/toluate 1,2-dioxygenase reductase component: SJ05684_b58670.
3-Fluorobenzoate => 5-Fluorocyclohexadiene-cis,cis-1,2-diol-1-carboxylate. 3-Fluorobenzoate + NADH + H+ + Oxygen <=> 5-Fluorocyclohexadiene-cis,cis-1,2-diol-1-carboxylate + NAD+ (R08109, EC 1.14.12.10). Catalysed by benzoate/toluate 1,2-dioxygenase subunit alpha: SJ05684_b58690; benzoate/toluate 1,2-dioxygenase subunit beta: SJ05684_b58680; benzoate/toluate 1,2-dioxygenase reductase component: SJ05684_b58670.
5-Fluorocyclohexadiene-cis,cis-1,2-diol-1-carboxylate => 4-Fluorocatechol. 5-Fluorocyclohexadiene-cis,cis-1,2-diol-1-carboxylate + NAD+ <=> 4-Fluorocatechol + NADH + CO2 + H+ (R08112, EC 1.3.1.25). Catalysed by dihydroxycyclohexadiene carboxylate dehydrogenase: SJ05684_b58660.
4-Fluorobenzoate => 4-Fluorocyclohexadiene-cis,cis-1,2-diol-1-carboxylate. 4-Fluorobenzoate + NADH + H+ + Oxygen <=> 4-Fluorocyclohexadiene-cis,cis-1,2-diol-1-carboxylate + NAD+ (R08110, EC 1.14.12.10). Catalysed by benzoate/toluate 1,2-dioxygenase subunit alpha: SJ05684_b58690; benzoate/toluate 1,2-dioxygenase subunit beta: SJ05684_b58680; benzoate/toluate 1,2-dioxygenase reductase component: SJ05684_b58670.
4-Fluorocyclohexadiene-cis,cis-1,2-diol-1-carboxylate => 4-Fluorocatechol. 4-Fluorocyclohexadiene-cis,cis-1,2-diol-1-carboxylate + NAD+ <=> 4-Fluorocatechol + NADH + CO2 + H+ (R08113, EC 1.3.1.25). Catalysed by dihydroxycyclohexadiene carboxylate dehydrogenase: SJ05684_b58660.

Modules complete in this genome
Benzoate degradation, benzoate => catechol / methylbenzoate => methylcatechol (M00551)
Catechol ortho-cleavage, catechol => 3-oxoadipate (M00568)
